Lysine metabolism in Faecalibacterium cf. prausnitzii KLE1255
Subsystem of AGORA 1.03 Faecalibacterium cf. prausnitzii KLE1255, a genome-scale metabolic model of Faecalibacterium cf. prausnitzii KLE1255. It holds 9 reactions and 8 genes.

1. 6-Amino-2-oxohexanoate cyclation (AOXHEXCYCL)
   6-amino-2-oxohexanoic acid ⇌ 1-piperideine-2-carboxylate + H2O  (cytosol)

2. N-acetyl-L,L-diaminopimelate deacetylase (DAPDA), EC 3.5.1.47
   H2O + N6-Acetyl-LL-2,6-diaminoheptanedioate ⇌ LL-2,6-Diaminoheptanedioate + acetate  (cytosol)
   Genes: 748224.3.peg.2031

3. L,L-diaminopimelate aminotransferase (26DAPLLAT)
   LL-2,6-Diaminoheptanedioate + 2-Oxoglutarate ⇌ L-glutamate(1-) + H2O + H+ + 2,3,4,5-Tetrahydrodipicolinate  (cytosol)
   Genes: 748224.3.peg.707

4. diaminopimelate epimerase (DAPE), EC 5.1.1.7
   LL-2,6-Diaminoheptanedioate ⇌ meso-2,6-Diaminoheptanedioate  (cytosol)
   Genes: 748224.3.peg.706

5. diaminopimelate decarboxylase (DAPDC), EC 4.1.1.20
   meso-2,6-Diaminoheptanedioate + H+ → CO2 + L-lysinium(1+)  (cytosol)
   Genes: 748224.3.peg.1098

6. lysine decarboxylase (LYSDC), EC 4.1.1.18
   H+ + L-lysinium(1+) → 1,5-Diaminopentane + CO2  (cytosol)
   Genes: 748224.3.peg.1551

7. dihydrodipicolinate synthase (DHDPS)
   L-Aspartate 4-semialdehyde + pyruvate → 2,3-Dihydrodipicolinate + 2 H2O + H+  (cytosol)
   Genes: 748224.3.peg.1003 or 748224.3.peg.1303

8. dihydrodipicolinate reductase (NADPH) (DHDPRy), EC 1.3.1.26
   2,3-Dihydrodipicolinate + H+ + NADPH → NADP+ + 2,3,4,5-Tetrahydrodipicolinate  (cytosol)
   Genes: 748224.3.peg.1302

9. L-2-Amino-6-oxopimelate conversion to 2,3,4,5-Tetrahydrodipicolinate (spontaneous) (L2A6ODs)
   L-2-Amino-6-oxopimelate → H2O + H+ + 2,3,4,5-Tetrahydrodipicolinate  (cytosol)

Genes: 748224.3.peg.707, 748224.3.peg.2031, 748224.3.peg.1098, 748224.3.peg.706, 748224.3.peg.1302, 748224.3.peg.1003, 748224.3.peg.1303, 748224.3.peg.1551